Terpenoid backbone biosynthesis in Salmonella enterica subsp enterica serovar Agona str 54 O 08
Subsystem of AGORA2 Salmonella enterica subsp enterica serovar Agona str 54 O 08, a genome-scale metabolic model of Salmonella enterica subsp enterica serovar Agona str 54 O 08, version 2.01. It holds 19 reactions and 18 genes.

- Glyceraldehyde 3-phosphate + proton + Pyruvate => Carbon dioxide + 1-deoxy-D-xylulose 5-phosphate in the cytosol. 1-deoxy-D-xylulose 5-phosphate synthase (EC 4.1.3.37), encoded by 1265626.3.749.peg. MetaNetX MNXR55306.
- 1-deoxy-D-xylulose 5-phosphate + proton + Nicotinamide adenine dinucleotide phosphate - reduced <=> 2-C-methyl-D-erythritol 4-phosphate + Nicotinamide adenine dinucleotide phosphate in the cytosol. 1-deoxy-D-xylulose reductoisomerase, reversible (EC 1.1.1.267), encoded by SA54_RS26355 or WP_000811905.1. MetaNetX MNXR1818.
- 2-C-methyl-D-erythritol 4-phosphate + CTP + proton => 4-(cytidine 5-diphospho)-2-C-methyl-D-erythritol + Diphosphate in the cytosol. 2-C-methyl-D-erythritol 4-phosphate cytidylyltransferase (EC 2.7.7.60), encoded by SA54_RS08115 or WP_000741640.1. MetaNetX MNXR69431.
- 4-(cytidine 5-diphospho)-2-C-methyl-D-erythritol + ATP => 2-phospho-4-(cytidine 5-diphospho)-2-C-methyl-D-erythritol + ADP + proton in the cytosol. 4-(cytidine 5-diphospho)-2-C-methyl-D-erythritol kinase (EC 2.7.1.148), encoded by SA54_RS15480. MetaNetX MNXR1102.
- 2-phospho-4-(cytidine 5-diphospho)-2-C-methyl-D-erythritol => 2-C-methyl-D-erythritol 2,4-cyclodiphosphate + CMP in the cytosol. 2-C-methyl-D-erythritol 2,4-cyclodiphosphate synthase (EC 4.6.1.12), encoded by SA54_RS08120 or WP_001219244.1. MetaNetX MNXR3474.
- 2-C-methyl-D-erythritol 2,4-cyclodiphosphate + Nicotinamide adenine dinucleotide - reduced => 1-hydroxy-2-methyl-2-(E)-butenyl 4-diphosphate + Water + Nicotinamide adenine dinucleotide in the cytosol. 2C-methyl-D-erythritol 2,4 cyclodiphosphate dehydratase (EC 1.17.7.1), encoded by SA54_RS14995. MetaNetX MNXR55700.
- 1-hydroxy-2-methyl-2-(E)-butenyl 4-diphosphate + proton + Nicotinamide adenine dinucleotide - reduced => Dimethylallyl diphosphate + Water + Nicotinamide adenine dinucleotide in the cytosol. 1-hydroxy-2-methyl-2-(E)-butenyl 4-diphosphate reductase (dmpp) (EC 1.17.1.2), encoded by WP_001166428.1 or SA54_RS25390. MetaNetX MNXR68731.
- Aspulvinone E + 2 Dimethylallyl diphosphate <=> Aspulvinone H + 2 Diphosphate in the cytosol. Dimethylallyl-diphosphate:aspulvinone-E dimethylallyltransferase, encoded by SA54_RS17575.
- 1-hydroxy-2-methyl-2-(E)-butenyl 4-diphosphate + proton + Nicotinamide adenine dinucleotide phosphate - reduced <=> Dimethylallyl diphosphate + Water + Nicotinamide adenine dinucleotide phosphate in the cytosol. 4-hydroxy-3-methylbut-2-enyl diphosphate reductase (NADP), reversible (EC 1.17.1.2), encoded by WP_001166428.1 or SA54_RS25390. MetaNetX MNXR71767.
- Dimethylallyl diphosphate + Leachianone G <=> Diphosphate + Sophoraflavanone G in the cytosol. dimethylallyl-diphosphate:leachianone-G 2-dimethylallyltransferase, encoded by SA54_RS27050.
- Dimethylallyl diphosphate + Naringenin <=> Flavaprenin + Diphosphate in the cytosol. dimethylallyl-diphosphate:naringenin 8-dimethylallyltransferase, encoded by WP_000139636.1 or SA54_RS23515.
- 1-hydroxy-2-methyl-2-(E)-butenyl 4-diphosphate + proton + Nicotinamide adenine dinucleotide - reduced => Water + Isopentenyl diphosphate + Nicotinamide adenine dinucleotide in the cytosol. 1-hydroxy-2-methyl-2-(E)-butenyl 4-diphosphate reductase (ipdp) (EC 1.17.1.2), encoded by WP_001166428.1 or SA54_RS25390. MetaNetX MNXR55660.
- 2-trans,6-trans,10-trans-geranylgeranyl diphosphate(3-) + Isopentenyl diphosphate => all-trans-Pentaprenyl diphosphate + Diphosphate in the cytosol. geranylgeranyltranstransferase (EC 2.5.1.81), encoded by SA54_RS14240 or WP_001047354.1. MetaNetX MNXR71442.
- Isopentenyl diphosphate + all-trans-Pentaprenyl diphosphate => all-trans-Hexaprenyl diphosphate + Diphosphate in the cytosol. trans-pentaprenyltranstransferase (EC 2.5.1.90), encoded by WP_001047354.1 or SA54_RS14240. MetaNetX MNXR74519.
- all-trans-Hexaprenyl diphosphate + Isopentenyl diphosphate => all-trans-Heptaprenyl diphosphate + Diphosphate in the cytosol. trans-hexaprenyltranstransferase (EC 2.5.1.30), encoded by SA54_RS14240 or WP_001047354.1. MetaNetX MNXR69238.
- all-trans-Heptaprenyl diphosphate + Isopentenyl diphosphate => all-trans-Octaprenyl diphosphate + Diphosphate in the cytosol. all-trans-Heptaprenyltransferase (EC 2.5.1.90), encoded by WP_001047354.1 or SA54_RS14240. MetaNetX MNXR74518.
- 1-hydroxy-2-methyl-2-(E)-butenyl 4-diphosphate + proton + Nicotinamide adenine dinucleotide phosphate - reduced => Water + Isopentenyl diphosphate + Nicotinamide adenine dinucleotide phosphate in the cytosol. isopentenyl-diphosphateNAD(P)+ oxidoreductase (EC 1.17.1.2), encoded by SA54_RS25390 or WP_001166428.1. MetaNetX MNXR57060.
- Water + O2 + Prenyl-L-cysteine => L-cysteine + Hydrogen peroxide + Prenal in the cytosol. S-prenyl-L-cysteine:oxygen oxidoreductase, encoded by WP_000051466.1.
- 4-hydroxybenzoate + all-trans-Nonaprenyl diphosphate; solanesyl diphosphate <=> Nonaprenyl-4-hydroxybenzoate + Diphosphate in the cytosol. solanesyl-diphosphate:4-hydroxybenzoate nonaprenyltransferase, encoded by SA54_RS17575.

Genes: SA54_RS15480, SA54_RS17575, WP_001166428.1, SA54_RS25390, SA54_RS26355, WP_000811905.1, 1265626.3.749.peg, SA54_RS14240, WP_001047354.1, SA54_RS27050, SA54_RS14995, SA54_RS08120, WP_001219244.1, SA54_RS08115, WP_000741640.1, WP_000139636.1, SA54_RS23515, WP_000051466.1